One subsystem of 15070 (SBRG/Pseudomonas_putida_GEMs), a genome-scale metabolic model of an organism or community that the file does not name: 3 reactions and 4 genes.
The model file names no subsystems; reactions are grouped by the subsystem or pathway that their identifiers have in BiGG, VMH, KEGG or MetaCyc, so a group may be only a fragment of its pathway.

1. L Tryptophan decarboxy lyase, EC 4.1.1.28
   H+ + L-Tryptophan => CO2 + Tryptamine cytosol  (cytosol)
   Genes: PP_2552

2. Tryptamineoxygen oxidoreductase deaminating flavin containing, EC 1.4.3.4
   H2O + O2 + Tryptamine cytosol => Hydrogen peroxide + Indole 3 acetaldehyde + Ammonium  (cytosol)
   Genes: PP_4983

3. aldehyde dehydrogenase indole 3 acetaldehyde NAD, EC 1.2.1.3
   H2O + Indole 3 acetaldehyde + NAD+ => 2 H+ + Indole 3 acetate + NADH  (cytosol)
   Genes: PP_0545 or PP_2694

Subsystem: Tryptophan metabolism